AGORA 1.03 Acinetobacter pittii ANC 4052: Others
Organism: Acinetobacter pittii ANC 4052
4 reactions and 11 genes.

reaction | equation | compartment | EC | gene rule | PMID
MALDC: Malonate decarboxylase | Malonate + H+ → acetate + CO2 | cytosol | - | g.31207.CDS.2609 and g.31207.CDS.2402 and g.31207.CDS.2247 and g.31207.CDS.2862 and g.31207.CDS.2765 and g.31207.CDS.2141 and g.31207.CDS.2253 | -
PRODTHLOX: NADPH protein-disulfide oxidoreductase | NADP+ + Protein dithiol ⇌ H+ + NADPH + Protein disulfide | cytosol | - | g.31207.CDS.279 | -
TCBO: Tricarballylate oxidase | Ubiquinone-8 + Tricarballylate → cis-Aconitate + Ubiquinol-8 | cytosol | - | g.31207.CDS.1471 and g.31207.CDS.1438 | -
TRDOXOX: Peptide-methionine thioredoxin-disulfide S-oxidoreductase | H2O + Peptide-L-methionine + Oxidized thioredoxin ⇌ Peptide-L-methionine (R)-S-oxide + Reduced thioredoxin | cytosol | - | g.31207.CDS.2805 | -